One subsystem of AGORA 1.03 Kandleria vitulina DSM 20405, a genome-scale metabolic model of Kandleria vitulina DSM 20405: 20 reactions and 16 genes.

- Acetyl-CoA + L-homoserine <-> O-Acetyl-L-homoserine + Coenzyme A in the cytosol. homoserine O-trans-acetylase (EC 2.3.1.31), encoded by g.241318.CDS.1618.
- O-Acetyl-L-homoserine + Hydrogen sulfide -> acetate + proton + L-homocysteine in the cytosol. O-acetylhomoserine (thiol)-lyase (EC 2.5.1.49), encoded by g.241318.CDS.1006 or g.241318.CDS.573.
- O-Acetyl-L-homoserine + Reduced thioredoxin + thiosulfate(2-) <-> acetate + proton + L-homocysteine + Sulfite + Oxidized thioredoxin in the cytosol. O-Acetyl-L-homoserine acetate-lyase, encoded by g.241318.CDS.1006 or g.241318.CDS.573.
- O-Acetyl-L-serine + Reduced thioredoxin + thiosulfate(2-) <-> acetate + L-cysteine + proton + Sulfite + Oxidized thioredoxin in the cytosol. cysteine synthase (Thiosulfate), encoded by g.241318.CDS.92.
- S-Adenosyl-L-homocysteine + Water <-> Adenosine + L-homocysteine in the cytosol. Adenosylhomocysteinase, encoded by g.241318.CDS.1007.
- L-homocysteine + L-serine -> L-cystathionine + Water in the cytosol. Cystathionine Beta-Synthase (EC 4.2.1.22), no gene assigned.
- L-cystathionine + Water -> 2-Oxobutanoate + L-cysteine + Ammonium in the cytosol. Cystathionine G-Lyase (EC 4.4.1.1), no gene assigned.
- S-Adenosyl-L-methionine + L-homocysteine -> S-Adenosyl-L-homocysteine + proton + L-methionine in the cytosol. homocysteine S-methyltransferase (EC 2.1.1, 2.1.1.10), encoded by g.241318.CDS.1518.
- S-Adenosyl-L-homocysteine + Water <-> Adenine + S-Ribosyl-L-homocysteine in the cytosol. S-adenosylhomocysteine nucleosidase reversible (EC 3.2.2.9), encoded by g.241318.CDS.335 and g.241318.CDS.335.
- Water + S-Ribosyl-L-homocysteine -> L-homocysteine + D-ribose in the cytosol. ribosylhomocysteinase, no gene assigned.
- L-homocysteine + S-Methyl-L-methionine -> proton + 2 L-methionine in the cytosol. Homocysteine Methyltransferase (EC 2.1.1.10), encoded by g.241318.CDS.1518.
- ATP + Water + L-methionine -> S-Adenosyl-L-methionine + hydrogenphosphate + Diphosphate in the cytosol. Methionine Adenosyltransferase (EC 2.5.1.6), encoded by g.241318.CDS.316.
- 5-Methyltetrahydrofolate + L-homocysteine -> proton + L-methionine + 5,6,7,8-Tetrahydrofolate in the cytosol. Methionine Synthase (EC 2.1.1.13), encoded by g.241318.CDS.729 or g.241318.CDS.838.
- S-Ribosyl-L-homocysteine -> 4,5-dihydroxy-2,3-pentanedione + L-homocysteine in the cytosol. S-ribosylhomocysteine cleavage enzyme (EC 4.4.1.21), encoded by g.241318.CDS.1852.
- L-homoserine + Succinyl-CoA -> Coenzyme A + O-Succinyl-L-homoserine in the cytosol. homoserine O-succinyltransferase (EC 2.3.1.46), encoded by g.241318.CDS.800.
- Hydrogen sulfide + O-Succinyl-L-homoserine -> proton + L-homocysteine + Succinate in the cytosol. O-succinylhomoserine lyase (H2S), irreversible (EC 2.5.1.-, 2.5.1.48), encoded by g.241318.CDS.573 or g.241318.CDS.1006.
- 3-Mercaptolactate + Nicotinamide adenine dinucleotide <-> proton + 3-mercaptopyruvate + Nicotinamide adenine dinucleotide - reduced in the cytosol. 3-Mercaptolactate:NAD+ Oxidoreductase, encoded by g.241318.CDS.364.
- Acetyl-CoA + L-serine -> O-Acetyl-L-serine + Coenzyme A in the cytosol. Serine acetyltransferase (EC 2.3.1.30), encoded by g.241318.CDS.757 or g.241318.CDS.940.
- O-Acetyl-L-serine + Hydrogen sulfide -> acetate + L-cysteine + proton in the cytosol. cysteine synthase (EC 2.5.1.47, 2.5.1.65), encoded by g.241318.CDS.92.
- L-serine -> Ammonium + pyruvate in the cytosol. L-Serine Ammonia-Lyase Ec:4.3.1.17, encoded by g.241318.CDS.772 and g.241318.CDS.772.

Genes: g.241318.CDS.1007, g.241318.CDS.335, g.241318.CDS.1006, g.241318.CDS.573, g.241318.CDS.92, g.241318.CDS.1518, g.241318.CDS.1618, g.241318.CDS.800, g.241318.CDS.364, g.241318.CDS.316, g.241318.CDS.729, g.241318.CDS.838, g.241318.CDS.1852, g.241318.CDS.757, g.241318.CDS.940, g.241318.CDS.772

Subsystem: Methionine and cysteine metabolism